EMBL GEMs Porphyromonas somerae KA00683: Murein Recycling
Organism: Porphyromonas somerae KA00683
13 reactions and 10 genes.
The model file names no subsystems; reactions are grouped by the subsystem or pathway that their identifiers have in BiGG, VMH, KEGG or MetaCyc, so a group may be only a fragment of its pathway.

1. D-alanine-D-alanine dipeptidase (ALAALAD), EC 3.4.13.22
   D-Alanyl-D-alanine + H2O -> 2 D-Alanine  (cytosol)
   Genes: WP_060935478.1

2. L-alanyl-gamma-L-glutamate peptidase (LALGP), EC 3.4.13.18
   L-alanine-L-glutamate + H2O -> L-Alanine + L-Glutamate  (cytosol)
   Genes: WP_060935022.1

3. Murein D,D-endopeptidase (murein5px4p) (periplasm) (MDDEP3pp)
   H2O + Two disacharide linked murein units, pentapeptide crosslinked tetrapeptide (A2pm->D-ala) (middle of chain) -> Two linked disacharide pentapeptide and tetrapeptide murein units (uncrosslinked, middle of chain)  (periplasm)
   Genes: WP_060935266.1

4. Murein D,D-endopeptidase (murein4px4px4p) (periplasm) (MDDEP4pp)
   H2O + Three disacharide linked murein units (tetrapeptide crosslinked tetrapeptide (A2pm->D-ala) & tetrapeptide corsslinked tetrapeptide (A2pm->D-ala)) (middle of chain) -> Three disacharide linked murein units (tetrapeptide crosslinked tetrapeptide (A2pm->D-ala), one uncrosslinked tetrapaptide) (middle of chain)  (periplasm)
   Genes: WP_060935266.1

5. Murein lytic transglycosylase (murein4px4p4p) (periplasm) (MLTGY4pp)
   Three disacharide linked murein units (tetrapeptide crosslinked tetrapeptide (A2pm->D-ala), one uncrosslinked tetrapaptide) (middle of chain) -> N-Acetyl-D-glucosamine(anhydrous)N-Acetylmuramyl-tetrapeptide + Two disacharide linked murein units, tetrapeptide corsslinked tetrapeptide (A2pm->D-ala) (middle of chain)  (periplasm)
   Genes: WP_060935076.1 or WP_060936164.1

6. N-Acetyl-D-glucosamine(anhydrous)N-Acetylmuramyl-tetrapeptide amidase (periplasm) (AGM4PApp)
   N-Acetyl-D-glucosamine(anhydrous)N-Acetylmuramyl-tetrapeptide + H2O -> L-alanine-D-glutamate-meso-2,6-diaminoheptanedioate-D-alanine + N-Acetyl-D-glucosamine(anhydrous)N-Acetylmuramic acid  (periplasm)
   Genes: WP_060934930.1

7. Tetrapeptide L,D-carboxypeptidase (periplasm) (4PCPpp)
   L-alanine-D-glutamate-meso-2,6-diaminoheptanedioate-D-alanine + H2O -> L-alanine-D-glutamate-meso-2,6-diaminoheptanedioate + D-Alanine  (periplasm)

8. Murein D,D-endopeptidase (murein4px4p) (periplasm) (MDDEP1pp)
   H2O + Two disacharide linked murein units, tetrapeptide corsslinked tetrapeptide (A2pm->D-ala) (middle of chain) -> Two linked disacharide tetrapeptide murein units (uncrosslinked, middle of chain)  (periplasm)
   Genes: WP_060935266.1

9. Murein lytic transglycosylase (murein4p4p) (periplasm) (MLTGY1pp)
   Two linked disacharide tetrapeptide murein units (uncrosslinked, middle of chain) -> 2 N-Acetyl-D-glucosamine(anhydrous)N-Acetylmuramyl-tetrapeptide  (periplasm)
   Genes: WP_060935076.1 or WP_060936164.1

10. Murein L,D-endopeptidase (murein5px3p) (periplasm) (MLDEP2pp)
   H2O + Two disacharide linked murein units, pentapeptide corsslinked tripeptide (A2pm->A2pm) (middle of chain) -> Two linked disacharide pentapeptide and tripeptide murein units (uncrosslinked, middle of chain)  (periplasm)
   Genes: WP_060934839.1 or WP_060935287.1 or WP_060936226.1 or WP_082713123.1

11. Murein lytic transglycosylase (murein4p3p) (periplasm) (MLTGY2pp)
   Two linked disacharide tetrapeptide and tripeptide murein units (uncrosslinked, middle of chain) -> N-Acetyl-D-glucosamine(anhydrous)N-Acetylmuramyl-tripeptide + N-Acetyl-D-glucosamine(anhydrous)N-Acetylmuramyl-tetrapeptide  (periplasm)
   Genes: WP_060935076.1 or WP_060936164.1

12. N-Acetyl-D-glucosamine(anhydrous)N-Acetylmuramyl-tripeptide amidase (periplasm) (AGM3PApp)
   N-Acetyl-D-glucosamine(anhydrous)N-Acetylmuramyl-tripeptide + H2O -> L-alanine-D-glutamate-meso-2,6-diaminoheptanedioate + N-Acetyl-D-glucosamine(anhydrous)N-Acetylmuramic acid  (periplasm)
   Genes: WP_060934930.1

13. Murein lytic transglycosylase (murein3p3p) (periplasm) (MLTGY3pp)
   Two linked disacharide tripeptide murein units (uncrosslinked, middle of chain) -> 2 N-Acetyl-D-glucosamine(anhydrous)N-Acetylmuramyl-tripeptide  (periplasm)
   Genes: WP_060935076.1 or WP_060936164.1

Genes: WP_060934930.1, WP_060935478.1, WP_060935022.1, WP_060935266.1, WP_060934839.1, WP_060935287.1, WP_060936226.1, WP_082713123.1, WP_060935076.1, WP_060936164.1